Nucleotides and nucleic acids in an organism or community that the file does not name
Subsystem of SRR9205563.asm1 (Gibbons-Lab/2021_microbiome_course_data), a genome-scale metabolic model of an organism or community that the file does not name. It holds 7 reactions and 3 genes.
The model file names no subsystems; reactions are grouped by the subsystem or pathway that their identifiers have in BiGG, VMH, KEGG or MetaCyc, so a group may be only a fragment of its pathway.

1. 3  nucleotidase  3  AMP (3NUCLE1), EC 3.1.3.6
   3 AMP + H2O <=> Adenosine + Phosphate  (cytosol)
   Genes: k141_48_39

2. 3  nucleotidase  3  UMP (3NUCLE2), EC 3.1.3.6
   3 UMP + H2O <=> Phosphate + Uridine  (cytosol)
   Genes: k141_48_39

3. 3  nucleotidase  3  cMP (3NUCLE3), EC 3.1.3.6
   3 CMP + H2O <=> Cytidine + Phosphate  (cytosol)
   Genes: k141_48_39

4. 3  nucleotidase  guanosine 3  phosphate (3NUCLE4), EC 3.1.3.6
   Guanosine 3 phosphate + H2O <=> Guanosine + Phosphate  (cytosol)
   Genes: k141_48_39

5. Deoxycytidine kinase (ADADir), EC 2.7.1.145, 2.7.1.213, 2.7.1.74
   ATP + Deoxycytidine => ADP + DCMP + H+  (cytosol)
   Genes: k141_61_80

6. Phosphoribosylformylglycinamidine synthase (PRFGS_1), EC 6.3.5.3
   ATP + N2-Formyl-N1-(5-phospho-D-ribosyl)glycinamide + L-Glutamine + H2O => ADP + 2-(Formamido)-N1-(5-phospho-D-ribosyl)acetamidine + L-Glutamate + 2 H+ + Phosphate  (cytosol)
   Genes: k141_118_13

7. Uricase (URIC), EC 1.7.3.3
   2 H2O + O2 + Urate => Allantoin + CO2 + Hydrogen peroxide  (cytosol)